Pathway: Chloroalkane and chloroalkene degradation - Xanthomonas sp. CPBF 426
KEGG pathway xaz00625
Organism: Xanthomonas sp. CPBF 426 (Prokaryotes > Bacteria > other Gammaproteobacteria > Xanthomonas)
Derived from the reference map by orthology, which does not show that the pathway is active here.
Only part of this genome's gene assignments is listed here.
Class: Metabolism > Xenobiotics biodegradation and metabolism

Reactions
trans-3-Chloro-2-propene-1-ol => trans-3-Chloroallyl aldehyde. trans-3-Chloro-2-propene-1-ol + NAD+ <=> trans-3-Chloroallyl aldehyde + NADH + H+ (R05233, EC 1.1.1.1). Catalysed by alcohol dehydrogenase, propanol-preferring: XSP_000480.
cis-3-Chloro-2-propene-1-ol => cis-3-Chloroallyl aldehyde. cis-3-Chloro-2-propene-1-ol + NAD+ <=> cis-3-Chloroallyl aldehyde + NADH + H+ (R05234, EC 1.1.1.1). Catalysed by alcohol dehydrogenase, propanol-preferring: XSP_000480.
